A KEGG organism pathway
Organism: Poecilia formosa (Amazon molly) (Eukaryotes > Animals > Fishes > other Teleostei)
Genes are placed on KEGG's reference pathway by orthology. The organism may not use every step.

## Reaction sequence 1
(1) ADP => dADP. dADP + Thioredoxin disulfide + H2O <=> Thioredoxin + ADP (R02017, EC 1.17.4.1). Catalysed by ribonucleoside-diphosphate reductase subunit M1: 103136300, 103145622; ribonucleoside-diphosphate reductase subunit M2: rrm2b (103135166), rrm2 (103146793).
(2) dADP <=> dATP. ATP + dADP <=> ADP + dATP (R01137, EC 2.7.4.6). Catalysed by nucleoside-diphosphate kinase: nme6 (103138639), 103142628, nme3 (103145401), nme4 (103145423), 103146874, nme7 (103151344), 103153344; adenylate/nucleoside-diphosphate kinase: ak9 (103138689).
(3) New starting compound: GDP => dGDP. dGDP + Thioredoxin disulfide + H2O <=> GDP + Thioredoxin (R02019, EC 1.17.4.1). Catalysed by ribonucleoside-diphosphate reductase subunit M1: 103136300, 103145622; ribonucleoside-diphosphate reductase subunit M2: rrm2b, rrm2.
(4) dGDP <=> dGTP. ATP + dGDP <=> ADP + dGTP (R01857, EC 2.7.4.6). Catalysed by nucleoside-diphosphate kinase: nme6, 103142628, nme3, nme4, 103146874, nme7, 103153344; adenylate/nucleoside-diphosphate kinase: ak9.
(5) New starting compound: CDP => dCDP. dCDP + Thioredoxin disulfide + H2O <=> Thioredoxin + CDP (R02024, EC 1.17.4.1). Catalysed by ribonucleoside-diphosphate reductase subunit M1: 103136300, 103145622; ribonucleoside-diphosphate reductase subunit M2: rrm2b, rrm2.
(6) dCDP <=> dCTP. ATP + dCDP <=> ADP + dCTP (R02326, EC 2.7.4.6). Catalysed by nucleoside-diphosphate kinase: nme6, 103142628, nme3, nme4, 103146874, nme7, 103153344; adenylate/nucleoside-diphosphate kinase: ak9.
(7) New starting compound: UDP <=> dUDP. dUDP + Thioredoxin disulfide + H2O <=> Thioredoxin + UDP (R02018, EC 1.17.4.1). Catalysed by ribonucleoside-diphosphate reductase subunit M1: 103136300, 103145622; ribonucleoside-diphosphate reductase subunit M2: rrm2b, rrm2.
(8) dUDP <=> dUTP. ATP + dUDP <=> ADP + dUTP (R02331, EC 2.7.4.6). Catalysed by nucleoside-diphosphate kinase: nme6, 103142628, nme3, nme4, 103146874, nme7, 103153344; adenylate/nucleoside-diphosphate kinase: ak9.

## Reaction sequence 2
(1) AMP => IMP. AMP + H2O <=> IMP + Ammonia (R00181, EC 3.5.4.6). Catalysed by AMP deaminase: ampd1 (103129697), ampd3a (103139470), ampd3b (103147585), ampd2a (103150682), ampd2b (103151063).
(2) IMP => Inosine. IMP + H2O <=> Inosine + Orthophosphate (R01126, EC 3.1.3.5). Catalysed by 5'-nucleotidase: nt5c2b (103131482), 103133503, 103136063, nt5m (103143816), nt5c1aa (103146673), nt5c2l1 (103148351), 103149367, nt5c2a (103155789); 5'-nucleotidase: nt5e (103130371).
(3) From the substrate of step 1: AMP => Adenosine. AMP + H2O <=> Adenosine + Orthophosphate (R00183, EC 3.1.3.5). Catalysed by 5'-nucleotidase: nt5c2b, 103133503, 103136063, nt5m, nt5c1aa, nt5c2l1, 103149367, nt5c2a; 5'-nucleotidase: nt5e.
(4) Adenosine => Inosine. Adenosine + H2O <=> Inosine + Ammonia (R01560, EC 3.5.4.4). Catalysed by adenosine deaminase: ada (103152478); purine-nucleoside/S-methyl-5'-thioadenosine phosphorylase / adenosine deaminase: lacc1 (103156467); adenosine deaminase CECR1: ada2a (103138881), 103156938.
(5) Inosine <=> Hypoxanthine. Inosine + Orthophosphate <=> Hypoxanthine + alpha-D-Ribose 1-phosphate (R01863, EC 2.4.2.1). Catalysed by purine-nucleoside phosphorylase: 103131147, 103134679, pnp4a (103134683), pnp5b (103137982), pnp6 (103142511), pnp5a (103145920); purine-nucleoside/S-methyl-5'-thioadenosine phosphorylase / adenosine deaminase: lacc1.
(6) Hypoxanthine => Xanthine. Hypoxanthine + NAD+ + H2O <=> Xanthine + NADH + H+ (R01768, EC 1.17.1.4). Catalysed by xanthine dehydrogenase/oxidase: xdh (103150941). Alternatively: Hypoxanthine + Oxygen + H2O <=> Xanthine + Hydrogen peroxide (R01769, EC 1.17.3.2). Catalysed by xanthine dehydrogenase/oxidase: xdh.
(7) Xanthine => Urate. Xanthine + NAD+ + H2O <=> Urate + NADH + H+ (R02103, EC 1.17.1.4). Catalysed by xanthine dehydrogenase/oxidase: xdh. Alternatively: Xanthine + H2O + Oxygen <=> Urate + Hydrogen peroxide (R02107, EC 1.17.3.2). Catalysed by xanthine dehydrogenase/oxidase: xdh.

## Reaction sequence 3
(1) UDP <=> dUDP. Reaction R02018 (103136300, 103145622, rrm2b, rrm2), as in step 7 of reaction sequence 1.
(2) dUDP <=> dUTP. Reaction R02331 (nme6, 103142628, nme3, nme4, 103146874, nme7, 103153344, ak9), as in step 8 of reaction sequence 1.
(3) dUTP => dUMP. dUTP + H2O <=> dUMP + Diphosphate (R02100, EC 3.6.1.23). Catalysed by dUTP diphosphatase: dut (103146150).
(4) dUMP => dTMP. dUMP + 5,10-Methylenetetrahydrofolate <=> Dihydrofolate + dTMP (R02101, EC 2.1.1.45). Catalysed by thymidylate synthase: tyms (103140487).
(5) dTMP => dTDP. ATP + dTMP <=> ADP + dTDP (R02094, EC 2.7.4.9). Catalysed by dTMP kinase: dtymk (103130134).
(6) dTDP <=> dTTP. ATP + dTDP <=> ADP + dTTP (R02093, EC 2.7.4.6). Catalysed by nucleoside-diphosphate kinase: nme6, 103142628, nme3, nme4, 103146874, nme7, 103153344; adenylate/nucleoside-diphosphate kinase: ak9.

## Reaction sequence 4
(1) IMP => N6-(1,2-Dicarboxyethyl)-AMP. GTP + IMP + L-Aspartate <=> GDP + Orthophosphate + N6-(1,2-Dicarboxyethyl)-AMP (R01135, EC 6.3.4.4). Catalysed by adenylosuccinate synthase: adss2l (103133900), adss1 (103136099), adss2 (103137467).
(2) N6-(1,2-Dicarboxyethyl)-AMP => AMP. N6-(1,2-Dicarboxyethyl)-AMP <=> Fumarate + AMP (R01083, EC 4.3.2.2). Catalysed by adenylosuccinate lyase: adsl (103147386).
(3) AMP <=> ADP. ATP + AMP <=> 2 ADP (R00127, EC 2.7.4.3). Catalysed by adenylate kinase: ak8 (103131446), 103135144, 103137226, ak4 (103137227), ak7b (103138807), ak1 (103142774), 103142775, 103142776, ak2 (103143443), ak5 (103148612); adenylate kinase: ak6 (103129312); adenylate/nucleoside-diphosphate kinase: ak9. Alternatively: Nucleoside triphosphate + AMP <=> NDP + ADP (R00333, EC 2.7.4.10). Catalysed by nucleoside-triphosphate--adenylate kinase: ak3 (103147758).
(4) ADP <=> ATP. ATP + NDP <=> ADP + Nucleoside triphosphate (R00331, EC 2.7.4.6). Catalysed by nucleoside-diphosphate kinase: nme6, 103142628, nme3, nme4, 103146874, nme7, 103153344; adenylate/nucleoside-diphosphate kinase: ak9.

## Reaction sequence 5
(1) IMP => Xanthosine 5'-phosphate. IMP + NAD+ + H2O <=> Xanthosine 5'-phosphate + NADH + H+ (R01130, EC 1.1.1.205). Catalysed by IMP dehydrogenase: impdh1a (103133763), impdh1b (103146247), impdh2 (103155660).
(2) Xanthosine 5'-phosphate => GMP. ATP + Xanthosine 5'-phosphate + Ammonia <=> AMP + Diphosphate + GMP (R01230, EC 6.3.5.2). Catalysed by GMP synthase (glutamine-hydrolysing): gmps (103153998). Alternatively: ATP + Xanthosine 5'-phosphate + L-Glutamine + H2O <=> AMP + Diphosphate + GMP + L-Glutamate (R01231, EC 6.3.5.2). Catalysed by GMP synthase (glutamine-hydrolysing): gmps.
(3) GMP <=> GDP. ATP + GMP <=> ADP + GDP (R00332, EC 2.7.4.8). Catalysed by guanylate kinase: guk1a (103135757), guk1b (103138531).
(4) GDP <=> GTP. ATP + GDP <=> ADP + GTP (R00330, EC 2.7.4.6). Catalysed by nucleoside-diphosphate kinase: nme6, 103142628, nme3, nme4, 103146874, nme7, 103153344; adenylate/nucleoside-diphosphate kinase: ak9.

## Reaction sequence 6
(1) UMP <=> UDP. ATP + UMP <=> ADP + UDP (R00158, EC 2.7.4.14). Catalysed by UMP-CMP kinase: cmpk1 (103149553); UMP-CMP kinase 2, mitochondrial: cmpk2 (103147279).
(2) UDP <=> UTP. ATP + UDP <=> ADP + UTP (R00156, EC 2.7.4.6). Catalysed by nucleoside-diphosphate kinase: nme6, 103142628, nme3, nme4, 103146874, nme7, 103153344; adenylate/nucleoside-diphosphate kinase: ak9.
(3) UTP => CTP. ATP + UTP + Ammonia <=> ADP + Orthophosphate + CTP (R00571, EC 6.3.4.2). Catalysed by CTP synthase: ctps1a (103142373). Alternatively: ATP + UTP + L-Glutamine + H2O <=> ADP + Orthophosphate + CTP + L-Glutamate (R00573, EC 6.3.4.2). Catalysed by CTP synthase: ctps1a.
(4) CTP <=> CDP. ATP + CDP <=> ADP + CTP (R00570, EC 2.7.4.6). Catalysed by nucleoside-diphosphate kinase: nme6, 103142628, nme3, nme4, 103146874, nme7, 103153344; adenylate/nucleoside-diphosphate kinase: ak9.

## Reaction sequence 7
(1) GMP => Guanosine. GMP + H2O <=> Guanosine + Orthophosphate (R01227, EC 3.1.3.5). Catalysed by 5'-nucleotidase: nt5c2b, 103133503, 103136063, nt5m, nt5c1aa, nt5c2l1, 103149367, nt5c2a; 5'-nucleotidase: nt5e.
(2) Guanosine <=> Guanine. Guanosine + Orthophosphate <=> Guanine + alpha-D-Ribose 1-phosphate (R02147, EC 2.4.2.1). Catalysed by purine-nucleoside phosphorylase: 103131147, 103134679, pnp4a, pnp5b, pnp6, pnp5a; purine-nucleoside/S-methyl-5'-thioadenosine phosphorylase / adenosine deaminase: lacc1.
(3) Guanine => Xanthine. Guanine + H2O <=> Xanthine + Ammonia (R01676, EC 3.5.4.3). Catalysed by guanine deaminase: gda (103145633).
(4) Xanthine => Urate. Reaction R02103 (xdh), as in step 7 of reaction sequence 2. Alternatively: Reaction R02107 (xdh), as in step 7 of reaction sequence 2.

## Further reactions
- ADP => AMP. ADP + H2O <=> AMP + Orthophosphate (R00122, EC 3.6.1.5). Catalysed by apyrase: entpd3 (103133663), entpd1 (103145114).
- Adenine <=> AMP. AMP + Diphosphate <=> Adenine + 5-Phospho-alpha-D-ribose 1-diphosphate (R00190, EC 2.4.2.7). Catalysed by adenine phosphoribosyltransferase: aprt (103154297).
- Hypoxanthine => IMP. IMP + Diphosphate <=> Hypoxanthine + 5-Phospho-alpha-D-ribose 1-diphosphate (R01132, EC 2.4.2.8). Catalysed by hypoxanthine phosphoribosyltransferase: hprt1l (103133729), hprt1 (103139871).
- GDP => GMP. GDP + H2O <=> GMP + Orthophosphate (R00328, EC 3.6.1.5, 3.6.1.6). Catalysed by apyrase: entpd3, entpd1; ectonucleoside triphosphate diphosphohydrolase 5/6: entpd6 (103131327), entpd5a (103136188), 103152661; soluble calcium-activated nucleotidase 1: cant1a (103140961), cant1b (103150496); ectonucleoside triphosphate diphosphohydrolase 4: entpd4 (103145661).
- GMP => IMP. IMP + Ammonia + NADP+ <=> GMP + NADPH + H+ (R01134, EC 1.7.1.7). Catalysed by GMP reductase: gmpr (103135158), gmpr2 (103145975).
- Deoxyguanosine => dGMP. ATP + Deoxyguanosine <=> ADP + dGMP (R01967, EC 2.7.1.113). Catalysed by deoxycitidine/deoxyadenosine/deoxyguanosine kinase: dck (103135877), 103141066; deoxyguanosine kinase: 103151843.
- dGMP => Deoxyguanosine. dGMP + H2O <=> Deoxyguanosine + Orthophosphate (R01968, EC 3.1.3.5, 3.1.3.89). Catalysed by 5'-nucleotidase: nt5c2b, 103133503, 103136063, nt5m, nt5c1aa, nt5c2l1, 103149367, nt5c2a; 5'-deoxynucleotidase: hddc2 (103144149); 5'-nucleotidase: nt5e.
- Deoxyguanosine <=> Guanine. Deoxyguanosine + Orthophosphate <=> Guanine + 2-Deoxy-D-ribose 1-phosphate (R01969, EC 2.4.2.1). Catalysed by purine-nucleoside phosphorylase: 103131147, 103134679, pnp4a, pnp5b, pnp6, pnp5a.
- Guanine => GMP. GMP + Diphosphate <=> Guanine + 5-Phospho-alpha-D-ribose 1-diphosphate (R01229, EC 2.4.2.8). Catalysed by hypoxanthine phosphoribosyltransferase: hprt1l, hprt1.
- dGMP <=> dGDP. ATP + dGMP <=> ADP + dGDP (R02090, EC 2.7.4.8). Catalysed by guanylate kinase: guk1a, guk1b.
- CDP => CMP. CDP + H2O <=> CMP + Orthophosphate (R00514, EC 3.6.1.5). Catalysed by apyrase: entpd3, entpd1.
- UMP => Uridine. UMP + H2O <=> Uridine + Orthophosphate (R00963, EC 3.1.3.5). Catalysed by 5'-nucleotidase: nt5c2b, 103133503, 103136063, nt5m, nt5c1aa, nt5c2l1, 103149367, nt5c2a; 5'-nucleotidase: nt5e.
- Uridine => UMP. ATP + Uridine <=> ADP + UMP (R00964, EC 2.7.1.48). Catalysed by uridine kinase: 103129219, uckl1a (103139074), uck2a (103139830), uck2b (103140018), uckl1b (103141846), uck1 (103151466).
- Uridine => UMP. GTP + Uridine <=> GDP + UMP (R00968, EC 2.7.1.48). Catalysed by uridine kinase: 103129219, uckl1a, uck2a, uck2b, uckl1b, uck1.
- Uridine <=> Uracil. Uridine + Orthophosphate <=> Uracil + alpha-D-Ribose 1-phosphate (R01876, EC 2.4.2.3). Catalysed by uridine phosphorylase: upp2 (103150579), upp1 (103152273).
- CMP => Cytidine. CMP + H2O <=> Cytidine + Orthophosphate (R00511, EC 3.1.3.5, 3.1.3.91). Catalysed by 5'-nucleotidase: nt5c2b, 103133503, 103136063, nt5m, nt5c1aa, nt5c2l1, 103149367, nt5c2a; 5'-nucleotidase: nt5e; 7-methylguanosine nucleotidase: nt5c3b (103142182), nt5c3a (103155231), 103155720.
- Cytidine => CMP. ATP + Cytidine <=> ADP + CMP (R00513, EC 2.7.1.48). Catalysed by uridine kinase: 103129219, uckl1a, uck2a, uck2b, uckl1b, uck1.
- CMP <=> CDP. ATP + CMP <=> ADP + CDP (R00512, EC 2.7.4.14). Catalysed by UMP-CMP kinase: cmpk1; UMP-CMP kinase 2, mitochondrial: cmpk2.
- Cytidine => CMP. GTP + Cytidine <=> GDP + CMP (R00517, EC 2.7.1.48). Catalysed by uridine kinase: 103129219, uckl1a, uck2a, uck2b, uckl1b, uck1.
- Cytidine => Uridine. Cytidine + H2O <=> Uridine + Ammonia (R01878, EC 3.5.4.5). Catalysed by cytidine deaminase: 103137571, 103144361.
- dCTP => dCMP. dCTP + H2O <=> dCMP + Diphosphate (R01668, EC 3.6.1.12). Catalysed by dCTP diphosphatase: dctpp1 (103136413).
- dCMP => dUMP. dCMP + H2O <=> dUMP + Ammonia (R01663, EC 3.5.4.12). Catalysed by dCMP deaminase: 103146624, 103146626.
- dUMP => dUDP. ATP + dUMP <=> ADP + dUDP (R02098, EC 2.7.4.9). Catalysed by dTMP kinase: dtymk.
- dUMP => Deoxyuridine. dUMP + H2O <=> Deoxyuridine + Orthophosphate (R02102, EC 3.1.3.5, 3.1.3.89). Catalysed by 5'-nucleotidase: nt5c2b, 103133503, 103136063, nt5m, nt5c1aa, nt5c2l1, 103149367, nt5c2a; 5'-deoxynucleotidase: hddc2; 5'-nucleotidase: nt5e.
- Deoxyuridine => dUMP. ATP + Deoxyuridine <=> ADP + dUMP (R02099, EC 2.7.1.21). Catalysed by thymidine kinase: tk1 (103150499), tk2 (103154296).
- dCMP => Deoxycytidine. dCMP + H2O <=> Deoxycytidine + Orthophosphate (R01664, EC 3.1.3.5, 3.1.3.89). Catalysed by 5'-nucleotidase: nt5c2b, 103133503, 103136063, nt5m, nt5c1aa, nt5c2l1, 103149367, nt5c2a; 5'-deoxynucleotidase: hddc2; 5'-nucleotidase: nt5e.
- Deoxycytidine => dCMP. ATP + Deoxycytidine <=> ADP + dCMP (R01666, EC 2.7.1.74). Catalysed by deoxycitidine/deoxyadenosine/deoxyguanosine kinase: dck, 103141066.
- dCMP <=> dCDP. ATP + dCMP <=> ADP + dCDP (R01665, EC 2.7.4.14). Catalysed by UMP-CMP kinase: cmpk1; UMP-CMP kinase 2, mitochondrial: cmpk2.
- Deoxycytidine => Deoxyuridine. Deoxycytidine + H2O <=> Deoxyuridine + Ammonia (R02485, EC 3.5.4.5). Catalysed by cytidine deaminase: 103137571, 103144361.
- dTMP => Thymidine. dTMP + H2O <=> Thymidine + Orthophosphate (R01569, EC 3.1.3.5, 3.1.3.89). Catalysed by 5'-nucleotidase: nt5c2b, 103133503, 103136063, nt5m, nt5c1aa, nt5c2l1, 103149367, nt5c2a; 5'-deoxynucleotidase: hddc2; 5'-nucleotidase: nt5e.
- Thymidine => dTMP. ATP + Thymidine <=> ADP + dTMP (R01567, EC 2.7.1.21). Catalysed by thymidine kinase: tk1, tk2.
- Thymidine <=> Thymine. Thymidine + Orthophosphate <=> Thymine + 2-Deoxy-D-ribose 1-phosphate (R01570, EC 2.4.2.4). Catalysed by thymidine phosphorylase: tymp (103154276).
- dTDP => dTMP. dTDP + H2O <=> dTMP + Orthophosphate (R02092, EC 3.6.1.5). Catalysed by apyrase: entpd3, entpd1.
- dTTP => dTDP. dTTP + H2O <=> dTDP + Orthophosphate (R02095, EC 3.6.1.5). Catalysed by apyrase: entpd3, entpd1.
- dTTP => dTMP. dTTP + H2O <=> dTMP + Diphosphate (R11323, EC 3.6.1.9, 3.6.1.-). Catalysed by ectonucleotide pyrophosphatase/phosphodiesterase family member 1/3: enpp1 (103135203), 103149765; putative bifunctional nucleoside triphosphate pyrophosphatase / methyltransferase: asmtl (103134758).
- Adenosine <=> AMP. ATP + Adenosine <=> ADP + AMP (R00185, EC 2.7.1.20). Catalysed by adenosine kinase: adka (103134052), adkb (103142330).
- Adenosine <=> Adenine. Adenosine + Orthophosphate <=> Adenine + alpha-D-Ribose 1-phosphate (R01561, EC 2.4.2.1). Catalysed by purine-nucleoside phosphorylase: 103131147, 103134679, pnp4a, pnp5b, pnp6, pnp5a; purine-nucleoside/S-methyl-5'-thioadenosine phosphorylase / adenosine deaminase: lacc1.
- Xanthine => Xanthosine 5'-phosphate. Xanthosine 5'-phosphate + Diphosphate <=> Xanthine + 5-Phospho-alpha-D-ribose 1-diphosphate (R02142, EC 2.4.2.8). Catalysed by hypoxanthine phosphoribosyltransferase: hprt1l, hprt1.
- Xanthosine 5'-phosphate => Xanthosine. Xanthosine 5'-phosphate + H2O <=> Xanthosine + Orthophosphate (R02719, EC 3.1.3.5). Catalysed by 5'-nucleotidase: nt5c2b, 103133503, 103136063, nt5m, nt5c1aa, nt5c2l1, 103149367, nt5c2a; 5'-nucleotidase: nt5e.
- Xanthosine <=> Xanthine. Xanthosine + Orthophosphate <=> Xanthine + alpha-D-Ribose 1-phosphate (R02297, EC 2.4.2.1). Catalysed by purine-nucleoside phosphorylase: 103131147, 103134679, pnp4a, pnp5b, pnp6, pnp5a.
- ATP => ADP. ATP + H2O <=> ADP + Orthophosphate (R00086, EC 3.6.1.15, 3.6.1.5, 3.6.1.-). Catalysed by adenosinetriphosphatase: entpd2 (103141934), entpd2b (103154385); apyrase: entpd3, entpd1; nucleoside-triphosphatase: 103137650, ntpcr (103137652).
- ATP => AMP. ATP + H2O <=> AMP + Diphosphate (R00087, EC 3.6.1.9). Catalysed by ectonucleotide pyrophosphatase/phosphodiesterase family member 1/3: enpp1, 103149765.
- GTP => GDP. GTP + H2O <=> GDP + Orthophosphate (R00335, EC 3.6.1.5). Catalysed by apyrase: entpd3, entpd1.
- GTP => GMP. GTP + H2O <=> GMP + Diphosphate (R00426, EC 3.6.1.9). Catalysed by ectonucleotide pyrophosphatase/phosphodiesterase family member 1/3: enpp1, 103149765.
- UTP => UDP. UTP + H2O <=> UDP + Orthophosphate (R00159, EC 3.6.1.5). Catalysed by apyrase: entpd3, entpd1.
- UTP => UMP. UTP + H2O <=> UMP + Diphosphate (R00662, EC 3.6.1.9, 3.6.1.-). Catalysed by ectonucleotide pyrophosphatase/phosphodiesterase family member 1/3: enpp1, 103149765; putative bifunctional nucleoside triphosphate pyrophosphatase / methyltransferase: asmtl.
- CTP => CMP. CTP + H2O <=> CMP + Diphosphate (R00515, EC 3.6.1.9, 3.6.1.-). Catalysed by ectonucleotide pyrophosphatase/phosphodiesterase family member 1/3: enpp1, 103149765; putative bifunctional nucleoside triphosphate pyrophosphatase / methyltransferase: asmtl.
- CTP => CDP. CTP + H2O <=> CDP + Orthophosphate (R00569, EC 3.6.1.5). Catalysed by apyrase: entpd3, entpd1.
- XTP => Xanthosine 5'-phosphate. XTP + H2O <=> Xanthosine 5'-phosphate + Diphosphate (R02720, EC 3.6.1.66). Catalysed by XTP/dITP diphosphohydrolase: itpa (103137058).
- dIDP <=> dITP. ATP + dIDP <=> ADP + dITP (R03530, EC 2.7.4.6). Catalysed by nucleoside-diphosphate kinase: nme6, 103142628, nme3, nme4, 103146874, nme7, 103153344; adenylate/nucleoside-diphosphate kinase: ak9.
- dITP => 2'-Deoxyinosine 5'-phosphate. dITP + H2O <=> 2'-Deoxyinosine 5'-phosphate + Diphosphate (R03531, EC 3.6.1.66). Catalysed by XTP/dITP diphosphohydrolase: itpa.
- 2'-Deoxyinosine 5'-phosphate => Deoxyinosine. 2'-Deoxyinosine 5'-phosphate + H2O <=> Deoxyinosine + Orthophosphate (R12958, EC 3.1.3.5, 3.1.3.89). Catalysed by 5'-nucleotidase: nt5c2b, 103133503, 103136063, nt5m, nt5c1aa, nt5c2l1, 103149367, nt5c2a; 5'-deoxynucleotidase: hddc2; 5'-nucleotidase: nt5e.
- Deoxyinosine <=> Hypoxanthine. Deoxyinosine + Orthophosphate <=> Hypoxanthine + 2-Deoxy-D-ribose 1-phosphate (R02748, EC 2.4.2.1). Catalysed by purine-nucleoside phosphorylase: 103131147, 103134679, pnp4a, pnp5b, pnp6, pnp5a.
- dIDP => 2'-Deoxyinosine 5'-phosphate. dIDP + H2O <=> 2'-Deoxyinosine 5'-phosphate + Orthophosphate (R10235, EC 3.6.1.64). Catalysed by U8 snoRNA-decapping enzyme: 103151327.
- ITP => IDP. ITP + H2O <=> IDP + Orthophosphate (R00719, EC 3.6.1.5). Catalysed by apyrase: entpd3, entpd1.
- IDP <=> ITP. ATP + IDP <=> ADP + ITP (R00722, EC 2.7.4.6). Catalysed by nucleoside-diphosphate kinase: nme6, 103142628, nme3, nme4, 103146874, nme7, 103153344; adenylate/nucleoside-diphosphate kinase: ak9.
- IDP => IMP. IDP + H2O <=> IMP + Orthophosphate (R00961, EC 3.6.1.5, 3.6.1.6, 3.6.1.64). Catalysed by apyrase: entpd3, entpd1; ectonucleoside triphosphate diphosphohydrolase 5/6: entpd6, entpd5a, 103152661; soluble calcium-activated nucleotidase 1: cant1a, cant1b; ectonucleoside triphosphate diphosphohydrolase 4: entpd4; U8 snoRNA-decapping enzyme: 103151327.
- dAMP <=> dADP. ATP + dAMP <=> ADP + dADP (R01547, EC 2.7.4.3). Catalysed by adenylate kinase: ak8, 103135144, 103137226, ak4, ak7b, ak1, 103142775, 103142776, ak2, ak5; adenylate kinase: ak6; adenylate/nucleoside-diphosphate kinase: ak9.
- dAMP => Deoxyadenosine. dAMP + H2O <=> Deoxyadenosine + Orthophosphate (R02088, EC 3.1.3.5, 3.1.3.89). Catalysed by 5'-nucleotidase: nt5c2b, 103133503, 103136063, nt5m, nt5c1aa, nt5c2l1, 103149367, nt5c2a; 5'-deoxynucleotidase: hddc2; 5'-nucleotidase: nt5e.
- Deoxyadenosine => dAMP. ATP + Deoxyadenosine <=> ADP + dAMP (R02089, EC 2.7.1.76). Catalysed by deoxycitidine/deoxyadenosine/deoxyguanosine kinase: dck, 103141066.
- Deoxyadenosine => Deoxyinosine. Deoxyadenosine + H2O <=> Deoxyinosine + Ammonia (R02556, EC 3.5.4.4). Catalysed by adenosine deaminase: ada; adenosine deaminase CECR1: ada2a, 103156938.
- Deoxyadenosine <=> Adenine. Deoxyadenosine + Orthophosphate <=> Adenine + 2-Deoxy-D-ribose 1-phosphate (R02557, EC 2.4.2.1). Catalysed by purine-nucleoside phosphorylase: 103131147, 103134679, pnp4a, pnp5b, pnp6, pnp5a.

The pathway described above: Nucleotide metabolism - Poecilia formosa (Amazon molly)
KEGG pathway pfor01232
Class: Pathway map

## Modules complete in this genome
- Adenine ribonucleotide biosynthesis, IMP => ADP,ATP (M00049)
- Guanine ribonucleotide biosynthesis, IMP => GDP,GTP (M00050)
- Pyrimidine ribonucleotide biosynthesis, UMP => UDP/UTP,CDP/CTP (M00052)
- Deoxyribonucleotide biosynthesis, ADP/GDP/CDP/UDP => dATP/dGTP/dCTP/dUTP (M00053)
- Pyrimidine deoxyribonucleotide biosynthesis, UDP => dTTP (M00938)
- Guanine ribonucleotide degradation, GMP => Urate (M00959)
- Adenine ribonucleotide degradation, AMP => Urate (M00958)
